AGORA2 Staphylococcus aureus M1556: Histidine metabolism
Organism: Staphylococcus aureus M1556
17 reactions and 16 genes.

- ATP + 5-Phospho-alpha-D-ribose 1-diphosphate → Diphosphate + 1-(5-Phosphoribosyl)-ATP in the cytosol. ATP phosphoribosyltransferase (EC 2.4.2.17), encoded by 1158503.3.2594_2.peg.
- H2O + 1-(5-Phosphoribosyl)-ATP → H+ + Diphosphate + 1-(5-Phosphoribosyl)-AMP in the cytosol. phosphoribosyl-ATP pyrophosphatase (EC 3.6.1.31), encoded by 1158503.3.2586_5_4.peg.
- H2O + 1-(5-Phosphoribosyl)-AMP → 1-(5-Phosphoribosyl)-5-[(5-phosphoribosylamino)methylideneamino]imidazole-4-carboxamide in the cytosol. phosphoribosyl-AMP cyclohydrolase (EC 3.5.4.19), encoded by 1158503.3.2586_5_4.peg.
- 1-(5-Phosphoribosyl)-5-[(5-phosphoribosylamino)methylideneamino]imidazole-4-carboxamide ⇌ 5-[(5-phospho-1-deoxyribulos-1-ylamino)methylideneamino]-1-(5-phosphoribosyl)imidazole-4-carboxamide in the cytosol. 1-(5-phosphoribosyl)-5-[(5-phosphoribosylamino)methylideneamino)imidazole-4-carboxamide isomerase (EC 5.3.1.16), encoded by 1158503.3.2588_6.peg.
- L-glutamine + 5-[(5-phospho-1-deoxyribulos-1-ylamino)methylideneamino]-1-(5-phosphoribosyl)imidazole-4-carboxamide → 5-Amino-1-(5-Phospho-D-ribosyl)imidazole-4-carboxamide + D-erythro-1-(Imidazol-4-yl)glycerol 3-phosphate + L-glutamate + H+ in the cytosol. Imidazole-glycerol-3-phosphate synthase (EC 2.4.2.-), encoded by 1158503.3.2589_7.peg.
- D-erythro-1-(Imidazol-4-yl)glycerol 3-phosphate → H2O + 3-(Imidazol-4-yl)-2-oxopropyl phosphate in the cytosol. imidazoleglycerol-phosphate dehydratase (EC 4.2.1.19), encoded by 1158503.3.2590_8.peg.
- 2-Oxoglutarate + L-Histidinol phosphate ⇌ L-glutamate + 3-(Imidazol-4-yl)-2-oxopropyl phosphate in the cytosol. Histidinol-phosphate aminotransferase (EC 2.6.1.9), encoded by UEM_RS17100 and UEM_RS07310.
- H2O + L-Histidinol phosphate → L-Histidinol + phosphate in the cytosol. histidinol-phosphatase (EC 3.1.3.15), no gene assigned.
- H2O + L-Histidinol + 2 NAD+ → 3 H+ + L-histidine + 2 NADH in the cytosol. histidinol dehydrogenase (EC 1.1.1.23), encoded by 1158503.3.2592_15.peg.
- L-histidine → Ammonium + Urocanate in the cytosol. Histidase (EC 4.3.1.3), encoded by UEM_RS17315.
- H2O + Urocanate → 4-Imidazolone-5-propanoate in the cytosol. Urocanase (EC 4.2.1.49), encoded by UEM_RS15395.
- 4-Imidazolone-5-propanoate + H2O → N-Formimidoyl-L-glutamate + H+ in the cytosol. Imidazolonepropionase (EC 3.5.2.7), encoded by UEM_RS15390.
- N-Formimidoyl-L-glutamate + H2O + H+ → Formamide + L-glutamate in the cytosol. formimidoylglutamase (EC 3.5.3.8), encoded by UEM_RS15410.
- L-Histidinol + NAD+ ⇌ H+ + L-Histidinal + NADH in the cytosol. L-histidinol:NAD+ oxidoreductase, encoded by UEM_RS17105.
- H2O + L-Histidinal + NAD+ → 2 H+ + L-histidine + NADH in the cytosol. L-histidinal:NAD+ oxidoreductase, encoded by UEM_RS17105.
- H2O + imidazole-4-acetaldehyde + NAD+ → 2 H+ + imidazol-4-ylacetate + NADH in the cytosol. Imidazole Acetaldeyde Dehydrogenase (EC 1.2.1.3), encoded by UEM_RS13475 or UEM_RS14375.
- H2O + Indole-3-acetamide → indole-3-acetate + Ammonium in the cytosol. iad[c] amidohydrolase (EC 3.5.1.4), encoded by UEM_RS13915.

Genes: 1158503.3.2594_2.peg, UEM_RS15410, UEM_RS17315, 1158503.3.2592_15.peg, UEM_RS17105, UEM_RS17100, UEM_RS07310, 1158503.3.2589_7.peg, 1158503.3.2590_8.peg, UEM_RS13475, UEM_RS14375, UEM_RS13915, UEM_RS15390, 1158503.3.2586_5_4.peg, 1158503.3.2588_6.peg, UEM_RS15395